One subsystem of halo_keggmodel_40 (Halo-GEM), a genome-scale metabolic model of an organism that the file does not name: 33 reactions and 64 genes.

1. hydrogen-peroxide:hydrogen-peroxide oxidoreductase, EC 1.11.1.6, 1.11.1.21
   2 Hydrogen peroxide <=> 2 H2O + Oxygen  (system)
   Genes: g3018
   Note: Included by getKEGGModelFromOrganism (using HMMs)

2. L-glutamate:ferredoxin oxidoreductase (transaminating), EC 1.4.7.1
   2 L-Glutamate + 2 Oxidized ferredoxin <=> 2-Oxoglutarate + L-Glutamine + 2 H+ + 2 Reduced ferredoxin  (system)
   Genes: g2686 or g2685
   Note: Included by getKEGGModelFromOrganism (using HMMs)

3. Acetate:CoA ligase (AMP-forming), EC 6.2.1.1
   ATP + CoA + Acetate <=> Diphosphate + AMP + Acetyl-CoA  (system)
   Genes: g1128 or g3282
   Note: Included by getKEGGModelFromOrganism (using HMMs)

4. Acetyl-CoA:acetyl-CoA C-acetyltransferase, EC 2.3.1.9
   2 Acetyl-CoA <=> CoA + Acetoacetyl-CoA  (system)
   Genes: g2299 or g3280 or g3298 or g2206
   Note: Included by getKEGGModelFromOrganism (using HMMs)

5. (R)-3-Hydroxybutanoyl-CoA:NADP+ oxidoreductase, EC 1.1.1.36
   NADP+ + (R)-3-Hydroxybutanoyl-CoA <=> NADPH + H+ + Acetoacetyl-CoA  (system)
   Genes: g2384 or g0321 or g0091 or g3283
   Note: Included by getKEGGModelFromOrganism (using HMMs)

6. acetyl-CoA:oxaloacetate C-acetyltransferase (thioester-hydrolysing), EC 2.3.3.1, 2.3.3.3, 2.3.3.16
   CoA + Citrate <=> H2O + Acetyl-CoA + Oxaloacetate  (system)
   Genes: g3026
   Note: Included by getKEGGModelFromOrganism (using HMMs)

7. acetyl-CoA:glyoxylate C-acetyltransferase (thioester-hydrolysing, carboxymethyl-forming);, EC 2.3.3.9
   CoA + (S)-Malate <=> H2O + Acetyl-CoA + Glyoxylate  (system)
   Genes: g1771
   Note: Included by getKEGGModelFromOrganism (using HMMs)

8. glyoxylate carboxy-lyase (dimerizing; tartronate-semialdehyde-forming), EC 4.1.1.47
   2 Glyoxylate <=> CO2 + 2-Hydroxy-3-oxopropanoate  (system)
   Genes: g3355
   Note: Included by getKEGGModelFromOrganism (using HMMs)

9. hydroxypyruvate aldose-ketose-isomerase, EC 5.3.1.22
   Hydroxypyruvate <=> 2-Hydroxy-3-oxopropanoate  (system)
   Genes: g3356 or g1509
   Note: Included by getKEGGModelFromOrganism (using HMMs)

10. (R)-Glycerate:NAD+ oxidoreductase, EC 1.1.1.60
   NAD+ + D-Glycerate <=> NADH + H+ + 2-Hydroxy-3-oxopropanoate  (system)
   Genes: g3025 or g3357
   Note: Included by getKEGGModelFromOrganism (using HMMs)

11. (R)-Glycerate:NADP+ oxidoreductase, EC 1.1.1.60
   NADP+ + D-Glycerate <=> NADPH + H+ + 2-Hydroxy-3-oxopropanoate  (system)
   Genes: g3025 or g3357
   Note: Included by getKEGGModelFromOrganism (using HMMs)

12. glycolate:NADP+ oxidoreductase, EC 1.1.1.79
   NADP+ + Glycolate <=> NADPH + Glyoxylate + H+  (system)
   Genes: g1049 or g3620
   Note: Included by getKEGGModelFromOrganism (using HMMs)

13. 4-hydroxy-2-oxoglutarate glyoxylate-lyase (pyruvate-forming), EC 4.1.3.16, 4.1.3.42
   4-Hydroxy-2-oxoglutarate <=> Pyruvate + Glyoxylate  (system)
   Genes: g3429
   Note: Included by getKEGGModelFromOrganism (using HMMs)

14. glycolate:oxygen 2-oxidoreductase, EC 1.1.3.15
   Oxygen + Glycolate <=> Hydrogen peroxide + Glyoxylate  (system)
   Genes: g1103 or g1604 or g3204 or g2638 or g1104 or g1105
   Note: Included by getKEGGModelFromOrganism (using HMMs)

15. isocitrate glyoxylate-lyase (succinate-forming), EC 4.1.3.1
   Isocitrate <=> Succinate + Glyoxylate  (system)
   Genes: g3072
   Note: Included by getKEGGModelFromOrganism (using HMMs)

16. succinyl-CoA:mesaconate CoA-transferase, EC 2.8.3.-
   Succinyl-CoA + Mesaconate <=> Succinate + 2-Methylfumaryl-CoA  (system)
   Genes: g2670
   Note: Included by getKEGGModelFromOrganism (using HMMs)

17. Glycolate:NAD+ oxidoreductase, EC 1.1.1.26, 1.1.1.29
   NAD+ + Glycolate <=> NADH + Glyoxylate + H+  (system)
   Genes: g3899
   Note: Included by getKEGGModelFromOrganism (using HMMs)

18. (S)-malate:NAD+ oxidoreductase, EC 1.1.1.37, 1.1.1.299
   NAD+ + (S)-Malate <=> NADH + Oxaloacetate + H+  (system)
   Genes: g0610
   Note: Included by getKEGGModelFromOrganism (using HMMs)

19. 10-Formyltetrahydrofolate amidohydrolase, EC 3.5.1.10
   H2O + 10-Formyltetrahydrofolate <=> Formate + Tetrahydrofolate  (system)
   Genes: g3677 or g2506 or g2364
   Note: Included by getKEGGModelFromOrganism (using HMMs)

20. formate:NAD+ oxidoreductase, EC 1.17.1.9
   NAD+ + Formate <=> NADH + CO2 + H+  (system)
   Genes: g2354 or g1420 or g1419 or g1418 or g2352
   Note: Included by getKEGGModelFromOrganism (using HMMs)

21. N-Formyl-L-kynurenine amidohydrolase, EC 3.5.1.9
   H2O + L-Formylkynurenine <=> Formate + L-Kynurenine  (system)
   Genes: g2382
   Note: Included by getKEGGModelFromOrganism (using HMMs)

22. 5,10-Methylenetetrahydrofolate:glycine hydroxymethyltransferase, EC 2.1.2.1
   H2O + Glycine + 5,10-Methylenetetrahydrofolate <=> L-Serine + Tetrahydrofolate  (system)
   Genes: g0652 or g2359
   Note: Included by getKEGGModelFromOrganism (using HMMs)

23. glycine synthase;, EC 1.4.4.2, 1.8.1.4, 2.1.2.10
   NAD+ + Glycine + Tetrahydrofolate <=> NADH + CO2 + Ammonia + H+ + 5,10-Methylenetetrahydrofolate  (system)
   Genes: g3933 or g3930 or g3033 or g2494 or g3932
   Note: Included by getKEGGModelFromOrganism (using HMMs)

24. (S)-malate:CoA ligase (ADP-forming), EC 6.2.1.9
   ATP + CoA + (S)-Malate <=> ADP + Orthophosphate + L-Malyl-CoA  (system)
   Genes: g3035 or g3034
   Note: Included by getKEGGModelFromOrganism (using HMMs)

25. citrate hydro-lyase (cis-aconitate-forming), EC 4.2.1.3
   Citrate <=> H2O + cis-Aconitate  (system)
   Genes: g1297 or g3230 or g3689 or g3688
   Note: Included by getKEGGModelFromOrganism (using HMMs)

26. isocitrate hydro-lyase (cis-aconitate-forming), EC 4.2.1.3
   Isocitrate <=> H2O + cis-Aconitate  (system)
   Genes: g1297 or g3230 or g3689 or g3688
   Note: Included by getKEGGModelFromOrganism (using HMMs)

27. 2-phosphoglycolate phosphohydrolase, EC 3.1.3.18
   H2O + 2-Phosphoglycolate <=> Orthophosphate + Glycolate  (system)
   Genes: g3199 or g0328
   Note: Included by getKEGGModelFromOrganism (using HMMs)

28. D-Glycerate:NAD+ 2-oxidoreductase, EC 1.1.1.26, 1.1.1.29, 1.1.1.81
   NAD+ + D-Glycerate <=> NADH + H+ + Hydroxypyruvate  (system)
   Genes: g3899 or g1049 or g3620
   Note: Included by getKEGGModelFromOrganism (using HMMs)

29. D-Glycerate:NADP+ 2-oxidoreductase, EC 1.1.1.79, 1.1.1.81
   NADP+ + D-Glycerate <=> NADPH + H+ + Hydroxypyruvate  (system)
   Genes: g1049 or g3620
   Note: Included by getKEGGModelFromOrganism (using HMMs)

30. propanoyl-CoA:carbon-dioxide ligase (ADP-forming), EC 6.4.1.3
   ATP + Propanoyl-CoA + HCO3- <=> ADP + Orthophosphate + (S)-Methylmalonyl-CoA  (system)
   Genes: g0255 or g0079 or g0253
   Note: Included by getKEGGModelFromOrganism (using HMMs)

31. meso-tartaric acid:NAD+ oxidoreductase, EC 1.1.1.93
   NAD+ + meso-Tartaric acid <=> NADH + H+ + 2-Hydroxy-3-oxosuccinate  (system)
   Genes: g1020 or g0731
   Note: Included by getKEGGModelFromOrganism (using HMMs)

32. tartrate dehydrogenase, EC 1.1.1.93
   NAD+ + (R,R)-Tartaric acid <=> NADH + H+ + 2-Hydroxy-3-oxosuccinate  (system)
   Genes: g1020 or g0731
   Note: Included by getKEGGModelFromOrganism (using HMMs)

33. ATP:(R)-glycerate 2-phosphotransferase, EC 2.7.1.165
   ATP + D-Glycerate <=> ADP + 2-Phospho-D-glycerate  (system)
   Genes: g1238 or g3358
   Note: Included by getKEGGModelFromOrganism (using HMMs)

Genes: g3018, g3355, g2686, g2685, g1128, g3282, g2299, g3280, g3298, g2206, g0610, g3026, g1049, g3620, g3429, g1771, g1103, g1604, g3204, g2638, g1104, g1105, g3072, g2354, g1420, g1419, g1418, g2352, g3899, g3677, g2506, g2364, g0652, g2359, g3933, g3930, g3033, g2494, g3932, g3035, g3034, g1297, g3230, g3689, g3688, g3199, g0328, g3356, g1509, g3025, g3357, g0255, g0079, g0253, g2382, g2384, g0321, g0091, g3283, g1020, g0731, g1238, g3358, g2670

Subsystem: Glyoxylate and dicarboxylate metabolism